Pathway: Metabolic pathways - Pseudorhizobium banfieldiae (part 5 of 8)
KEGG pathway rht01100
Organism: Pseudorhizobium banfieldiae (Prokaryotes > Bacteria > Alphaproteobacteria > Pseudorhizobium)
Projected from a reference pathway through KEGG orthologs, so not all of it need apply to this organism.

[CMP-KDO biosynthesis, ribulose-5P => CMP-KDO (module M00063, partly present)]
2) D-Arabinose 5-phosphate <=> 3-Deoxy-D-manno-octulosonate 8-phosphate. 3-Deoxy-D-manno-octulosonate 8-phosphate + Orthophosphate <=> Phosphoenolpyruvate + D-Arabinose 5-phosphate + H2O (R03254, EC 2.5.1.55). Catalysed by 2-dehydro-3-deoxyphosphooctonate aldolase (KDO 8-P synthase): kdsA (NT26_1615).
3) 3-Deoxy-D-manno-octulosonate 8-phosphate <=> 3-Deoxy-D-manno-octulosonate. Reaction R03350. No gene is listed for this step.
4) 3-Deoxy-D-manno-octulosonate <=> CMP-3-deoxy-D-manno-octulosonate. CTP + 3-Deoxy-D-manno-octulosonate <=> Diphosphate + CMP-3-deoxy-D-manno-octulosonate (R03351, EC 2.7.7.38). Catalysed by 3-deoxy-manno-octulosonate cytidylyltransferase (CMP-KDO synthetase): kdsB (NT26_4040).

[Isoleucine biosynthesis, pyruvate => 2-oxobutanoate (module M00535, partly present)]
1) Pyruvate <=> (R)-2-Methylmalate. Reaction R07399. No gene is listed for this step.
2) (R)-2-Methylmalate <=> 2-Methylmaleate. (R)-2-Methylmalate <=> 2-Methylmaleate + H2O (R03896, EC 4.2.1.35). Catalysed by 3-isopropylmalate/(R)-2-methylmalate dehydratase large subunit: leuC; 3-isopropylmalate/(R)-2-methylmalate dehydratase small subunit: leuD.
3) 2-Methylmaleate <=> D-erythro-3-Methylmalate. 2-Methylmaleate + H2O <=> D-erythro-3-Methylmalate (R03898, EC 4.2.1.35). Catalysed by 3-isopropylmalate/(R)-2-methylmalate dehydratase large subunit: leuC; 3-isopropylmalate/(R)-2-methylmalate dehydratase small subunit: leuD.
4) D-erythro-3-Methylmalate <=> 2-Oxobutanoate. 2-Oxobutanoate + CO2 + NADH + H+ <=> D-erythro-3-Methylmalate + NAD+ (R00994, EC 1.1.1.85). Catalysed by 3-isopropylmalate dehydrogenase: NT26_0700, leuB.

[Assimilatory nitrate reduction, nitrate => ammonia (module M00531, partly present)]
1) Nitrate <=> Nitrite. Reaction R00798 (napA, napB), as in step 1 of module M00529.
2) Nitrite <=> Ammonia. Ammonia + 3 NAD+ + 2 H2O <=> Nitrite + 3 NADH + 3 H+ (R00787, EC 1.7.1.4). Catalysed by nitrite reductase [NAD(P)H] small subunit: nasE (NT26_3213); nitrite reductase [NAD(P)H] large subunit: nasD (NT26_3214). Alternatively: Ammonia + 3 NADP+ + 2 H2O <=> Nitrite + 3 NADPH + 3 H+ (R00789, EC 1.7.1.4). Catalysed by nitrite reductase [NAD(P)H] small subunit: nasE; nitrite reductase [NAD(P)H] large subunit: nasD.

[Hydroxyproline degradation, trans-4-hydroxy-L-proline => 2-oxoglutarate (module M00948, partly present)]
1) Hydroxyproline <=> cis-4-Hydroxy-D-proline (R03296, EC 5.1.1.8). Catalysed by 4-hydroxyproline epimerase: NT26_0739.
2) cis-4-Hydroxy-D-proline <=> 1-Pyrroline-4-hydroxy-2-carboxylate. Reaction R11428. No gene is listed for this step.
3) 1-Pyrroline-4-hydroxy-2-carboxylate <=> 2,5-Dioxopentanoate. 1-Pyrroline-4-hydroxy-2-carboxylate + H2O <=> 2,5-Dioxopentanoate + Ammonia (R02280, EC 3.5.4.22). Catalysed by 1-pyrroline-4-hydroxy-2-carboxylate deaminase: NT26_0737.
4) 2,5-Dioxopentanoate <=> 2-Oxoglutarate. 2,5-Dioxopentanoate + NADP+ + H2O <=> 2-Oxoglutarate + NADPH + H+ (R00264, EC 1.2.1.3). Catalysed by aldehyde dehydrogenase (NAD+): alkH (NT26_1664), betB (NT26_2456), NT26_2571.

[UDP-MurNAc biosynthesis, anhMurNAc => UDP-MurNAc (module M00996, partly present)]
1) 1,6-Anhydro-N-acetyl-beta-muramate <=> N-Acetylmuramic acid 6-phosphate. ATP + 1,6-Anhydro-N-acetyl-beta-muramate + H2O <=> ADP + N-Acetylmuramic acid 6-phosphate (R12755, EC 2.7.1.170). Catalysed by anhydro-N-acetylmuramic acid kinase: anmK (NT26_1858).
2) N-Acetylmuramic acid 6-phosphate <=> N-Acetylmuramate. Reaction R11785. No gene is listed for this step.
3) N-Acetylmuramate <=> N-Acetylmuramic acid alpha-1-phosphate. N-Acetylmuramate + ATP <=> N-Acetylmuramic acid alpha-1-phosphate + ADP (R11024, EC 2.7.1.221). Catalysed by N-acetylmuramate 1-kinase: NT26_3857.
4) N-Acetylmuramic acid alpha-1-phosphate <=> UDP-N-acetylmuramate. N-Acetylmuramic acid alpha-1-phosphate + UTP <=> UDP-N-acetylmuramate + Diphosphate (R11025, EC 2.7.7.99). Catalysed by N-acetyl-alpha-D-muramate 1-phosphate uridylyltransferase: NT26_3856.

[C10-C20 isoprenoid biosynthesis, bacteria (module M00364, partly present)]
1) Dimethylallyl diphosphate + Isopentenyl diphosphate <=> Geranyl diphosphate. Dimethylallyl diphosphate + Isopentenyl diphosphate <=> Diphosphate + Geranyl diphosphate (R01658, EC 2.5.1.1). Catalysed by farnesyl diphosphate synthase: NT26_3609.
2) Geranyl diphosphate + Isopentenyl diphosphate <=> trans,trans-Farnesyl diphosphate. Geranyl diphosphate + Isopentenyl diphosphate <=> Diphosphate + trans,trans-Farnesyl diphosphate (R02003, EC 2.5.1.10). Catalysed by farnesyl diphosphate synthase: NT26_3609.
3) trans,trans-Farnesyl diphosphate + Isopentenyl diphosphate <=> Geranylgeranyl diphosphate. Reaction R02061. No gene is listed for this step.

[Galactose degradation, Leloir pathway, galactose => alpha-D-glucose-1P (module M00632, partly present)]
1) D-Galactose <=> alpha-D-Galactose (R10619, EC 5.1.3.3). Catalysed by aldose 1-epimerase: Galm (NT26_3584).
2) alpha-D-Galactose <=> alpha-D-Galactose 1-phosphate. Reaction R01092. No gene is listed for this step.
3) alpha-D-Galactose 1-phosphate + UDP-glucose <=> UDP-alpha-D-galactose + D-Glucose 1-phosphate. Reaction R00955. No gene is listed for this step.
4) UDP-alpha-D-galactose <=> UDP-glucose. UDP-glucose <=> UDP-alpha-D-galactose (R00291, EC 5.1.3.2). Catalysed by UDP-glucose 4-epimerase: exoB (NT26_0145), NT26_2663, exoB (NT26_2998).

[UDP-Xyl/L-Ara biosynthesis, UDP-Glc => UDP-Xyl => UDP-L-Ala (module M00997, partly present)]
1) UDP-glucose <=> UDP-glucuronate. UDP-glucose + H2O + 2 NAD+ <=> UDP-glucuronate + 2 NADH + 2 H+ (R00286, EC 1.1.1.22). Catalysed by UDPglucose 6-dehydrogenase: rkpK (NT26_0732).
2) UDP-glucuronate <=> UDP-D-xylose. UDP-glucuronate <=> UDP-D-xylose + CO2 (R01384, EC 4.1.1.35). Catalysed by UDP-glucuronate decarboxylase: NT26_0733.
3) UDP-D-xylose <=> UDP-L-arabinose. Reaction R01473. No gene is listed for this step.

[Dimethylsulfoniopropionate (DMSP) degradation, demethylation pathway, DMSP => methanethiol (module M00990, partly present)]
1) S,S-Dimethyl-beta-propiothetin <=> 3-(Methylthio)propanoate. Reaction R10333. No gene is listed for this step.
2) 3-(Methylthio)propanoate <=> 3-(Methylthio)propanoyl-CoA. Reaction R10820. No gene is listed for this step.
3) 3-(Methylthio)propanoyl-CoA <=> 3-(Methylthio)acryloyl-CoA. 3-(Methylthio)propanoyl-CoA + Acceptor <=> 3-(Methylthio)acryloyl-CoA + Reduced acceptor (R11130, EC 1.3.99.41). Catalysed by 3-(methylsulfanyl)propanoyl-CoA dehydrogenase: NT26_0119, NT26_0475.
4) 3-(Methylthio)acryloyl-CoA <=> Methanethiol + Acetaldehyde. 3-(Methylthio)acryloyl-CoA + 2 H2O <=> Acetaldehyde + Methanethiol + CoA + CO2 (R10936, EC 4.2.1.155). Catalysed by (methylthio)acryloyl-CoA hydratase: fad (NT26_3192).

[GDP-Man biosynthesis, Man => GDP-Man (module M01015, partly present)]
1) D-Mannose <=> D-Mannose 6-phosphate. Reaction R01326. No gene is listed for this step.
2) D-Mannose 6-phosphate <=> D-Mannose 1-phosphate (R01818, EC 5.4.2.8). Catalysed by phosphomannomutase: noeK (NT26_0298).
3) D-Mannose 1-phosphate <=> GDP-mannose. GTP + D-Mannose 1-phosphate <=> Diphosphate + GDP-mannose (R00885, EC 2.7.7.13). Catalysed by mannose-1-phosphate guanylyltransferase: noeJ (NT26_2748).

[Further reactions]
- 3-Hydroxypropionyl-CoA <=> Propenoyl-CoA. 3-Hydroxypropionyl-CoA <=> Propenoyl-CoA + H2O (R03045, EC 4.2.1.17). Catalysed by enoyl-CoA hydratase: fadB; 3-hydroxyacyl-CoA dehydrogenase / enoyl-CoA hydratase / 3-hydroxybutyryl-CoA epimerase: NT26_0121.
- 3-Methylfumaryl-CoA <=> (3S)-Citramalyl-CoA. 3-Methylfumaryl-CoA + H2O <=> (3S)-Citramalyl-CoA (R09282, EC 4.2.1.153). Catalysed by 3-methylfumaryl-CoA hydratase: NT26_0720.
- Catechol <=> 2-Hydroxymuconate semialdehyde. Catechol + Oxygen <=> 2-Hydroxymuconate semialdehyde (R00816, EC 1.13.11.2). Catalysed by catechol 2,3-dioxygenase: NT26_0822.
- 2-Hydroxymuconate <=> gamma-Oxalocrotonate (R03966, EC 5.3.2.6). Catalysed by 4-oxalocrotonate tautomerase: NT26_2790.
- 4-Methylcatechol <=> 2-Hydroxy-5-methyl-cis,cis-muconic semialdehyde. 4-Methylcatechol + Oxygen <=> 2-Hydroxy-5-methyl-cis,cis-muconic semialdehyde (R05295, EC 1.13.11.2). Catalysed by catechol 2,3-dioxygenase: NT26_0822.
- 2-Hydroxy-5-methyl-cis,cis-muconate <=> 2-Oxo-5-methyl-cis-muconate (R05389, EC 5.3.2.6). Catalysed by 4-oxalocrotonate tautomerase: NT26_2790.
- Acetoacetyl-CoA <=> (R)-3-Hydroxybutanoyl-CoA. (R)-3-Hydroxybutanoyl-CoA + NADP+ <=> Acetoacetyl-CoA + NADPH + H+ (R01977, EC 1.1.1.36). Catalysed by acetoacetyl-CoA reductase: phbB (NT26_3603).
- (2S)-Ethylmalonyl-CoA <=> (2R)-Ethylmalonyl-CoA (R09979, EC 5.1.99.1). Catalysed by methylmalonyl-CoA/ethylmalonyl-CoA epimerase: Putative glyoxalase I family protein.
- 2-Oxoglutarate <=> L-Glutamate. L-Glutamate + NADP+ + H2O <=> 2-Oxoglutarate + Ammonia + NADPH + H+ (R00248, EC 1.4.1.13). Catalysed by glutamate synthase (NADPH) large chain: gltB (NT26_2738); glutamate synthase (NADPH) small chain: gltD (NT26_2736).
- 5'-Methylthioadenosine <=> 5-Methylthio-D-ribose. 5'-Methylthioadenosine + H2O <=> Adenine + 5-Methylthio-D-ribose (R01401, EC 3.2.2.9). Catalysed by adenosylhomocysteine nucleosidase: NT26_4258.
- 5'-Methylthioadenosine <=> S-Methyl-5-thio-D-ribose 1-phosphate. 5'-Methylthioadenosine + Orthophosphate <=> Adenine + S-Methyl-5-thio-D-ribose 1-phosphate (R01402, EC 2.4.2.28). Catalysed by purine-nucleoside/S-methyl-5'-thioadenosine phosphorylase / adenosine deaminase: NT26_2322.
- Geranylgeranyl diphosphate <=> Prephytoene diphosphate. 2 Geranylgeranyl diphosphate <=> Diphosphate + Prephytoene diphosphate (R02065, EC 2.5.1.32). Catalysed by 15-cis-phytoene synthase: crtB (NT26_1586).
- Prephytoene diphosphate <=> 15-cis-Phytoene. Prephytoene diphosphate <=> Diphosphate + 15-cis-Phytoene (R04218, EC 2.5.1.32). Catalysed by 15-cis-phytoene synthase: crtB.
- trans-Anhydromevalonate 5-phosphate <=> Isopentenyl phosphate. trans-Anhydromevalonate 5-phosphate <=> Isopentenyl phosphate + CO2 (R12895, EC 4.1.1.126). Catalysed by flavin prenyltransferase: bsdB.
- (5S,6S)-6-Amino-5-hydroxycyclohexa-1,3-diene-1-carboxylate <=> (1R,6S)-6-Amino-5-oxocyclohex-2-ene-1-carboxylate (R09707, EC 5.3.3.17). Catalysed by trans-2,3-dihydro-3-hydroxyanthranilate isomerase: NT26_2078.
- 5-Oxopentanoate <=> Glutarate. 5-Oxopentanoate + NAD+ + H2O <=> Glutarate + NADH + H+ (R02401, EC 1.2.1.20). Catalysed by succinate-semialdehyde dehydrogenase / glutarate-semialdehyde dehydrogenase: gabD, araE.
- Glutarate <=> Glutaryl-CoA. Glutarate + Succinyl-CoA <=> Glutaryl-CoA + Succinate (R13035, EC 2.8.3.-). Catalysed by glutaryl-CoA transferase: NT26_2179.
- Glutaryl-CoA <=> Crotonoyl-CoA. Glutaryl-CoA + Electron-transferring flavoprotein <=> Crotonoyl-CoA + Reduced electron-transferring flavoprotein + CO2 (R02488, EC 1.3.8.6). Catalysed by glutaryl-CoA dehydrogenase: gcdH (NT26_2878).
- D-Lysine <=> 6-Amino-2-oxohexanoate (R13034). Catalysed by D-lysine oxidase: dadA (NT26_0297).
- Delta1-Piperideine-2-carboxylate <=> L-Pipecolate. L-Pipecolate + NADP+ <=> Delta1-Piperideine-2-carboxylate + NADPH + H+ (R02203, EC 1.5.1.21). Catalysed by delta1-piperideine-2-carboxylate reductase: NT26_0738.
- L-Pipecolate <=> (S)-2,3,4,5-Tetrahydropyridine-2-carboxylate. (S)-2,3,4,5-Tetrahydropyridine-2-carboxylate <=> L-Pipecolate (R08414). Catalysed by L-pipecolate oxidase: NT26_3110.
- L-2-Aminoadipate 6-semialdehyde <=> L-2-Aminoadipate (R13037). Catalysed by L-aminoadipate-semialdehyde dehydrogenase: NT26_3111.
- Hydroxypyruvate <=> D-Glycerate. D-Glycerate + NAD+ <=> Hydroxypyruvate + NADH + H+ (R01388, EC 1.1.1.26, 1.1.1.81). Catalysed by glyoxylate reductase: NT26_4046; glyoxylate/hydroxypyruvate reductase: NT26_4091.
- D-Glycerate <=> 2-Phospho-D-glycerate. D-Glycerate + ATP <=> 2-Phospho-D-glycerate + ADP (R08572, EC 2.7.1.165). Catalysed by glycerate 2-kinase: ttuD (NT26_3755).
- D-Ribulose 1,5-bisphosphate <=> 2-Phosphoglycolate + 3-Phospho-D-glycerate. D-Ribulose 1,5-bisphosphate + Oxygen <=> 3-Phospho-D-glycerate + 2-Phosphoglycolate (R03140, EC 4.1.1.39). Catalysed by ribulose-bisphosphate carboxylase large chain: cbbL; ribulose-bisphosphate carboxylase small chain: cbbS.
- 2-Phosphoglycolate <=> Glycolate. 2-Phosphoglycolate + H2O <=> Glycolate + Orthophosphate (R01334, EC 3.1.3.18). Catalysed by phosphoglycolate phosphatase: NT26_0429, NT26_0666, NT26_1720, gph (NT26_1909).
- Glycolate + Oxygen <=> Glyoxylate + Hydrogen peroxide (R00475, EC 1.1.3.15). Catalysed by glycolate dehydrogenase FAD-linked subunit: glcD (NT26_0397), glcD (NT26_p10252); glycolate dehydrogenase FAD-binding subunit: NT26_0398, glcE (NT26_p10253); glycolate dehydrogenase iron-sulfur subunit: glcF (NT26_0399), glcF (NT26_p10254).
- Hydroxypyruvate <=> D-Glycerate. D-Glycerate + NADP+ <=> Hydroxypyruvate + NADPH + H+ (R01392, EC 1.1.1.79, 1.1.1.81). Catalysed by glyoxylate/hydroxypyruvate reductase: NT26_4091.
- 4-Amino-5-hydroxymethyl-2-methylpyrimidine diphosphate + 2-(2-Carboxy-4-methylthiazol-5-yl)ethyl phosphate <=> Thiamin monophosphate. 4-Amino-5-hydroxymethyl-2-methylpyrimidine diphosphate + 2-(2-Carboxy-4-methylthiazol-5-yl)ethyl phosphate <=> Thiamin monophosphate + Diphosphate + CO2 (R10712, EC 2.5.1.3). Catalysed by thiamine-phosphate pyrophosphorylase: NT26_2702, thiE.
- Demethylmenaquinol <=> Menaquinol. Demethylmenaquinol + S-Adenosyl-L-methionine <=> Menaquinol + S-Adenosyl-L-homocysteine (R09736, EC 2.1.1.163). Catalysed by demethylmenaquinone methyltransferase / 2-methoxy-6-polyprenyl-1,4-benzoquinol methylase: ubiE.
- 2-Polyprenyl-6-methoxyphenol <=> 2-Methoxy-6-all-trans-polyprenyl-1,4-benzoquinol. 2-Polyprenyl-6-methoxyphenol + Oxygen <=> 2-Methoxy-6-all-trans-polyprenyl-1,4-benzoquinol + H2O (R12658, EC 1.14.13.-). Catalysed by 2-octaprenyl-6-methoxyphenol hydroxylase: NT26_1826, NT26_3579.
- Xylitol <=> D-Xylulose. Xylitol + NAD+ <=> D-Xylulose + NADH + H+ (R01896, EC 1.1.1.14, 1.1.1.9). Catalysed by L-iditol 2-dehydrogenase: NT26_0353; D-xylulose reductase: NT26_3942.
- D-Xylulose <=> D-Xylulose 5-phosphate. ATP + D-Xylulose <=> ADP + D-Xylulose 5-phosphate (R01639, EC 2.7.1.17). Catalysed by xylulokinase: xylB (NT26_2822).
- trans-Cinnamate <=> cis-3-(3-Carboxyethenyl)-3,5-cyclohexadiene-1,2-diol. trans-Cinnamate + Oxygen + NADH + H+ <=> cis-3-(3-Carboxyethenyl)-3,5-cyclohexadiene-1,2-diol + NAD+ (R06783, EC 1.14.12.19). Catalysed by 3-phenylpropionate/trans-cinnamate dioxygenase ferredoxin reductase component: thcD (NT26_0971).
- Coproporphyrin III <=> Fe-coproporphyrin III. Fe-coproporphyrin III + 2 H+ <=> Coproporphyrin III + Fe2+ (R11329, EC 4.99.1.9). Catalysed by protoporphyrin/coproporphyrin ferrochelatase: hemH.
- L-Formylkynurenine <=> L-Kynurenine. L-Formylkynurenine + H2O <=> Formate + L-Kynurenine (R01959, EC 3.5.1.9). Catalysed by arylformamidase: NT26_3981.
- Nicotinate D-ribonucleotide <=> Deamino-NAD+. ATP + Nicotinate D-ribonucleotide <=> Diphosphate + Deamino-NAD+ (R03005, EC 2.7.7.18). Catalysed by nicotinate-nucleotide adenylyltransferase: nadD (NT26_3175).
- Deamino-NAD+ <=> NAD+. ATP + Deamino-NAD+ + Ammonia <=> AMP + Diphosphate + NAD+ (R00189, EC 6.3.1.5). Catalysed by NAD+ synthase: nadE (NT26_0067), nadE2 (NT26_1217), nadE (NT26_1706).
- Glycine <=> Iminoglycine. Glycine + Oxygen <=> Iminoglycine + Hydrogen peroxide (R07463, EC 1.4.3.19). Catalysed by glycine oxidase: NT26_2488.
- Oxaloacetate <=> Phosphoenolpyruvate. ATP + Oxaloacetate <=> ADP + Phosphoenolpyruvate + CO2 (R00341, EC 4.1.1.49). Catalysed by phosphoenolpyruvate carboxykinase (ATP): pckA (NT26_3866).
- Oxaloacetate <=> L-Aspartate. L-Aspartate + 2-Oxoglutarate <=> Oxaloacetate + L-Glutamate (R00355, EC 2.6.1.1). Catalysed by aspartate aminotransferase: aatA.
- Glycine <=> 5-Aminolevulinate. Succinyl-CoA + Glycine <=> 5-Aminolevulinate + CoA + CO2 (R00830, EC 2.3.1.37). Catalysed by 5-aminolevulinate synthase: hemA (NT26_3460).
- Sirohydrochlorin <=> Siroheme. Siroheme + 2 H+ <=> Fe2+ + Sirohydrochlorin (R02864, EC 4.99.1.4). Catalysed by uroporphyrin-III C-methyltransferase / precorrin-2 dehydrogenase / sirohydrochlorin ferrochelatase: cysG.
- Anthraniloyl-CoA <=> 2-Methylquinolin-4-ol. Anthraniloyl-CoA + 2 Malonyl-CoA <=> 2-Methylquinolin-4-ol + 3 CO2 + 3 CoA (R12049, EC 2.3.1.-). Catalysed by acyl carrier protein: NT26_0583, NT26_1130.
- Indoleglycerol phosphate <=> Indole. Indoleglycerol phosphate <=> Indole + D-Glyceraldehyde 3-phosphate (R02340, EC 4.2.1.20). Catalysed by tryptophan synthase alpha chain: trpA; tryptophan synthase beta chain: trpB.
- 7-Cyano-7-carbaguanine <=> 7-Aminomethyl-7-carbaguanine. 7-Aminomethyl-7-carbaguanine + 2 NADP+ <=> 7-Cyano-7-carbaguanine + 2 NADPH + 2 H+ (R07605, EC 1.7.1.13). Catalysed by 7-cyano-7-deazaguanine reductase: queF (NT26_2379).
- Acetate <=> Acetyl-CoA. ATP + Acetate + CoA <=> AMP + Diphosphate + Acetyl-CoA (R00235, EC 6.2.1.1). Catalysed by acetyl-CoA synthetase: NT26_3400, acsA (NT26_3811), acsA (NT26_p10255).
- L-Gulonate <=> L-Gulono-1,4-lactone. L-Gulono-1,4-lactone + H2O <=> L-Gulonate (R02933, EC 3.1.1.17). Catalysed by gluconolactonase: NT26_3230.
- 5,10-Methylenetetrahydrofolate <=> 5-Methyltetrahydrofolate. 5-Methyltetrahydrofolate + NAD+ <=> 5,10-Methylenetetrahydrofolate + NADH + H+ (R07168, EC 1.5.1.54). Catalysed by methylenetetrahydrofolate reductase (NADH): NT26_2002, metF (NT26_2173).
- Thiamine <=> Thiamin diphosphate. ATP + Thiamine <=> AMP + Thiamin diphosphate (R00619, EC 2.7.6.2). Catalysed by thiamine pyrophosphokinase: NT26_3588.
- 2-trans,6-trans-Farnesal <=> Farnesoic acid. 2-trans,6-trans-Farnesal + NAD+ + H2O <=> Farnesoic acid + NADH + H+ (R08146, EC 1.2.1.3). Catalysed by aldehyde dehydrogenase (NAD+): alkH, betB, NT26_2571.
- 5-Hydroxyisourate <=> 5-Hydroxy-2-oxo-4-ureido-2,5-dihydro-1H-imidazole-5-carboxylate. 5-Hydroxyisourate + H2O <=> 5-Hydroxy-2-oxo-4-ureido-2,5-dihydro-1H-imidazole-5-carboxylate (R06601, EC 3.5.2.17). Catalysed by 5-hydroxyisourate hydrolase: NT26_2480.
- L-Threonine <=> 2-Oxobutanoate. L-Threonine <=> 2-Oxobutanoate + Ammonia (R00996, EC 4.3.1.19). Catalysed by threonine dehydratase: ilvA, SRY, NT26_3908.
- S-Adenosyl-L-homocysteine <=> S-Ribosyl-L-homocysteine. S-Adenosyl-L-homocysteine + H2O <=> S-Ribosyl-L-homocysteine + Adenine (R00194, EC 3.2.2.9). Catalysed by adenosylhomocysteine nucleosidase: NT26_4258.
- Ammonia <=> L-Glutamine. ATP + L-Glutamate + Ammonia <=> ADP + Orthophosphate + L-Glutamine (R00253, EC 6.3.1.2). Catalysed by glutamine synthetase: glnA (NT26_0267), glnA (NT26_0296), NT26_0955, glnA (NT26_1809), NT26_2189, glnII (NT26_3725).
- (2R)-3-Sulfolactate <=> 3-Sulfopyruvate. (2R)-3-Sulfolactate + NAD+ <=> 3-Sulfopyruvate + NADH + H+ (R07136, EC 1.1.1.37). Catalysed by malate dehydrogenase: mdh.
- L-Tyrosine <=> 3-(4-Hydroxyphenyl)pyruvate. L-Tyrosine + 2-Oxoglutarate <=> 3-(4-Hydroxyphenyl)pyruvate + L-Glutamate (R00734, EC 2.6.1.1, 2.6.1.9). Catalysed by aspartate aminotransferase: aatA; histidinol-phosphate aminotransferase: hisCch, hisC.
- 3-Oxopropanoate <=> Acetyl-CoA. 3-Oxopropanoate + CoA + NAD+ <=> Acetyl-CoA + CO2 + NADH + H+ (R00705, EC 1.2.1.18, 1.2.1.27). Catalysed by malonate-semialdehyde dehydrogenase (acetylating) / methylmalonate-semialdehyde dehydrogenase: NT26_0287.
- 3-Oxopropanoate <=> Acetyl-CoA. 3-Oxopropanoate + CoA + NADP+ <=> Acetyl-CoA + CO2 + NADPH + H+ (R00706, EC 1.2.1.18). Catalysed by malonate-semialdehyde dehydrogenase (acetylating) / methylmalonate-semialdehyde dehydrogenase: NT26_0287.
- Reduced FMN <=> FMN. Reduced FMN + NAD+ <=> FMN + NADH + H+ (R05705, EC 1.5.1.42). Catalysed by sulfoquinovose monooxygenase component: NT26_3667.
- 2-Hydroxycyclohexane-1-carbonyl-CoA <=> 2-Oxocyclohexane-1-carbonyl-CoA. 2-Hydroxycyclohexane-1-carbonyl-CoA + NAD+ <=> 2-Oxocyclohexane-1-carbonyl-CoA + NADH + H+ (R05582, EC 1.1.1.-). Catalysed by 2-hydroxycyclohexanecarboxyl-CoA dehydrogenase: fabG (NT26_2241).
- D-Galacturonate <=> D-Tagaturonate (R01983, EC 5.3.1.12). Catalysed by glucuronate isomerase: uxaC.
- Acetoacetate <=> (R)-3-Hydroxybutanoate. (R)-3-Hydroxybutanoate + NAD+ <=> Acetoacetate + NADH + H+ (R01361, EC 1.1.1.30). Catalysed by 3-hydroxybutyrate dehydrogenase: bdhA (NT26_2460).
- 1-Dephospho-KDO2-lipid A <=> 1-PEtN-KDO2-lipid A. Phosphatidylethanolamine + 1-Dephospho-KDO2-lipid A <=> Diacylglycerol + 1-PEtN-KDO2-lipid A (R12202, EC 2.7.8.43). Catalysed by lipid A ethanolaminephosphotransferase: NT26_0652.
- 3-Aminopropanal <=> beta-Alanine. 3-Aminopropanal + NAD+ + H2O <=> beta-Alanine + NADH + H+ (R00904, EC 1.2.1.3). Catalysed by aldehyde dehydrogenase (NAD+): alkH, betB, NT26_2571.
- CDP-3,6-dideoxy-D-glucose <=> CDP-3,6-dideoxy-D-mannose (R04266, EC 5.1.3.10). Catalysed by CDP-paratose 2-epimerase: NT26_1836.
- 1D-myo-Inositol 3-phosphate <=> myo-Inositol. 1D-myo-Inositol 3-phosphate + H2O <=> myo-Inositol + Orthophosphate (R01187, EC 3.1.3.25). Catalysed by myo-inositol-1(or 4)-monophosphatase: NT26_0426, suhB (NT26_2699), NT26_3251.
- Agmatine <=> Putrescine. Agmatine + H2O <=> Putrescine + Urea (R01157, EC 3.5.3.11). Catalysed by agmatinase: speB (NT26_1241).
- N4-Acetylaminobutanal <=> 4-Acetamidobutanoate. N4-Acetylaminobutanal + NAD+ + H2O <=> 4-Acetamidobutanoate + NADH + H+ (R05050, EC 1.2.1.3). Catalysed by aldehyde dehydrogenase (NAD+): alkH, betB, NT26_2571.
- gamma-L-Glutamylputrescine <=> gamma-Glutamyl-gamma-aminobutyraldehyde. gamma-L-Glutamylputrescine + H2O + Oxygen <=> gamma-Glutamyl-gamma-aminobutyraldehyde + Ammonia + Hydrogen peroxide (R07415, EC 1.4.3.-). Catalysed by gamma-glutamylputrescine oxidase: ordL (NT26_0266), puuB (NT26_0295).
- 6-Phospho-D-gluconate <=> 2-Dehydro-3-deoxy-6-phospho-D-gluconate. 6-Phospho-D-gluconate <=> 2-Dehydro-3-deoxy-6-phospho-D-gluconate + H2O (R02036, EC 4.2.1.12). Catalysed by phosphogluconate dehydratase: edd (NT26_0262).
- Sulfate <=> Adenylyl sulfate. ATP + Sulfate <=> Diphosphate + Adenylyl sulfate (R00529, EC 2.7.7.4). Catalysed by sulfate adenylyltransferase subunit 1: cysN (NT26_0749); sulfate adenylyltransferase subunit 2: NT26_0748.
- 3'-Phosphoadenylyl sulfate <=> Sulfite. Thioredoxin + 3'-Phosphoadenylyl sulfate <=> Thioredoxin disulfide + Sulfite + Adenosine 3',5'-bisphosphate (R02021, EC 1.8.4.8). Catalysed by phosphoadenosine phosphosulfate reductase: cysH (NT26_0747).
- Sulfite <=> Hydrogen sulfide. Hydrogen sulfide + 3 NADP+ + 3 H2O <=> Sulfite + 3 NADPH + 3 H+ (R00858, EC 1.8.1.2). Catalysed by sulfite reductase (NADPH) hemoprotein beta-component: NT26_1644.
- 2-Oxo-2,3-dihydrofuran-5-acetate <=> 3-Oxoadipate. 2-Oxo-2,3-dihydrofuran-5-acetate + H2O <=> 3-Oxoadipate (R02991, EC 3.1.1.24). Catalysed by 3-oxoadipate enol-lactonase: pcaD (NT26_3749).
- 1-Acyl-sn-glycerol 3-phosphate <=> Phosphatidate. Phosphatidate + CoA <=> 1-Acyl-sn-glycerol 3-phosphate + Acyl-CoA (R02241, EC 2.3.1.51). Catalysed by 1-acyl-sn-glycerol-3-phosphate acyltransferase: NT26_0582, plsC (NT26_3428).
- (S)-1-Pyrroline-5-carboxylate <=> L-Proline. L-Proline + NAD+ <=> (S)-1-Pyrroline-5-carboxylate + NADH + H+ (R01248, EC 1.5.1.2). Catalysed by pyrroline-5-carboxylate reductase: proC.
- Prephenate <=> 3-(4-Hydroxyphenyl)pyruvate. Prephenate + NAD+ <=> 3-(4-Hydroxyphenyl)pyruvate + CO2 + NADH + H+ (R01728, EC 1.3.1.12). Catalysed by cyclohexadieny/prephenate dehydrogenase: tyrC (NT26_3431).
- L-Arogenate <=> L-Tyrosine. L-Arogenate + NAD+ <=> L-Tyrosine + CO2 + NADH + H+ (R00732, EC 1.3.1.43). Catalysed by cyclohexadieny/prephenate dehydrogenase: tyrC.
- 4,5-Dihydroxyphthalate <=> 3,4-Dihydroxybenzoate. 4,5-Dihydroxyphthalate <=> 3,4-Dihydroxybenzoate + CO2 (R01635, EC 4.1.1.55). Catalysed by 4,5-dihydroxyphthalate decarboxylase: phtD (NT26_0606).
- L-Arogenate <=> L-Phenylalanine. L-Arogenate <=> L-Phenylalanine + H2O + CO2 (R00691, EC 4.2.1.51). Catalysed by prephenate dehydratase: pheA.
- UDP-glucose <=> UDP-6-sulfoquinovose. UDP-glucose + Sulfite <=> UDP-6-sulfoquinovose + H2O (R05775, EC 3.13.1.1). Catalysed by UDP-sulfoquinovose synthase: SQD (NT26_2661).
- 6-Dehydro-D-glucose <=> D-Glucose. D-Glucose + NADP+ <=> 6-Dehydro-D-glucose + NADPH + H+ (R12997, EC 1.1.1.432). Catalysed by 6-dehydroglucose reductase: ycsN (NT26_3668).
- 2,4-Diacetamido-2,4,6-trideoxy-D-mannopyranose <=> N,N'-Diacetyllegionaminate. 2,4-Diacetamido-2,4,6-trideoxy-D-mannopyranose + Phosphoenolpyruvate + H2O <=> N,N'-Diacetyllegionaminate + Orthophosphate (R10304, EC 2.5.1.101). Catalysed by N,N'-diacetyllegionaminate synthase: neuB (NT26_3141).
- N-Acylsphingosine <=> Glucosylceramide. UDP-glucose + N-Acylsphingosine <=> UDP + Glucosylceramide (R01497, EC 2.4.1.80). Catalysed by ceramide glucosyltransferase: NT26_1263.
- Methanol <=> Formaldehyde. Methanol + 2 Ferricytochrome cL <=> Formaldehyde + 2 Ferrocytochrome cL + 2 H+ (R01146, EC 1.1.2.10). Catalysed by lanthanide-dependent methanol dehydrogenase: mxaF (NT26_3262).
- Hexadecanoic acid <=> Palmitoyl-CoA. ATP + Hexadecanoic acid + CoA <=> AMP + Palmitoyl-CoA + Diphosphate (R01280, EC 6.2.1.3). Catalysed by long-chain-fatty-acid---CoA ligase: fadD (NT26_0064), NT26_2240.
- Ubiquinone + NADH + H+ => Ubiquinol + NAD+. Ubiquinone + NADH + H+ + 4 H+ <=> Ubiquinol + NAD+ + 4 H+ (R11945, EC 7.1.1.2). Catalysed by NADH-quinone oxidoreductase subunit A: nuoA (NT26_1265); NADH-quinone oxidoreductase subunit B: nuoB (NT26_1266); NADH-quinone oxidoreductase subunit C: nuoC (NT26_1267); NADH-quinone oxidoreductase subunit D: nuoD (NT26_1268); NADH-quinone oxidoreductase subunit E: nuoE (NT26_1269), NT26_1271; NADH-quinone oxidoreductase subunit F: nuoF (NT26_1270); NADH-quinone oxidoreductase subunit G: nuoG (NT26_1272); NADH-quinone oxidoreductase subunit H: nuoH (NT26_1273); NADH-quinone oxidoreductase subunit I: nuoII (NT26_1274); NADH-quinone oxidoreductase subunit J: nuoJ (NT26_1275); NADH-quinone oxidoreductase subunit K: nuoK (NT26_1276); NADH-quinone oxidoreductase subunit L: nuoL (NT26_1277); NADH-quinone oxidoreductase subunit M: nuoM (NT26_1278); NADH-quinone oxidoreductase subunit N: nuoN (NT26_1279).
- D-Ribose 5-phosphate <=> 5-Phospho-alpha-D-ribose 1-diphosphate. ATP + D-Ribose 5-phosphate <=> AMP + 5-Phospho-alpha-D-ribose 1-diphosphate (R01049, EC 2.7.6.1). Catalysed by ribose-phosphate pyrophosphokinase: prs (NT26_2325), NT26_3678.
- Thiosulfate <=> Sulfate. Thiosulfate + 5 H2O + 8 Ferricytochrome c <=> 2 Sulfate + 8 Ferrocytochrome c + 10 H+ (R10151). Catalysed by L-cysteine S-thiosulfotransferase: soxA (NT26_2614); L-cysteine S-thiosulfotransferase: soxX (NT26_2617); S-sulfosulfanyl-L-cysteine sulfohydrolase: soxB (NT26_2613); sulfane dehydrogenase subunit SoxC: soxC (NT26_2612); sulfur-oxidizing protein SoxY: soxY (NT26_2616), NT26_3255; sulfur-oxidizing protein SoxZ: soxZ (NT26_2615); S-disulfanyl-L-cysteine oxidoreductase SoxD: soxD (NT26_2611).
- 2-Oxoadipate <=> Glutaryl-CoA. 2-Oxoadipate + CoA + NAD+ <=> Glutaryl-CoA + CO2 + NADH + H+ (R01933, EC 1.2.1.-). Catalysed by dihydrolipoyl dehydrogenase: lpD, lpdV, lpd; 2-oxoglutarate dehydrogenase E2 component (dihydrolipoamide succinyltransferase): sucB.
- 3-Dehydroshikimate <=> 3,4-Dihydroxybenzoate. 3-Dehydroshikimate <=> 3,4-Dihydroxybenzoate + H2O (R01627, EC 4.2.1.118). Catalysed by 3-dehydroshikimate dehydratase: hppD (NT26_0313).
- (2S)-3-Sulfolactaldehyde <=> (2S)-2,3-Dihydroxypropane-1-sulfonate. (2S)-2,3-Dihydroxypropane-1-sulfonate + NAD+ <=> (2S)-3-Sulfolactaldehyde + NADH + H+ (R10719, EC 1.1.1.373). Catalysed by 4-hydroxybutyrate dehydrogenase / sulfolactaldehyde 3-reductase: NT26_p10281.
- Malonyl-[acyl-carrier protein] + Hexadecanoyl-[acp] <=> 3-Oxostearoyl-[acp]. Hexadecanoyl-[acp] + Malonyl-[acyl-carrier protein] <=> 3-Oxostearoyl-[acp] + Acyl-carrier protein + CO2 (R07762, EC 2.3.1.179, 2.3.1.41). Catalysed by 3-oxoacyl-[acyl-carrier-protein] synthase I: fabB; 3-oxoacyl-[acyl-carrier-protein] synthase II: fabF.
- 3-Oxostearoyl-[acp] <=> (3R)-3-Hydroxyoctadecanoyl-[acyl-carrier protein]. 3-Oxostearoyl-[acp] + NADPH + H+ <=> (3R)-3-Hydroxyoctadecanoyl-[acyl-carrier protein] + NADP+ (R07763, EC 1.1.1.100). Catalysed by 3-oxoacyl-[acyl-carrier protein] reductase: NT26_0346, NT26_0702, fabG, NT26_0941, NT26_2789, NT26_3071, NT26_4194.
- (3R)-3-Hydroxyoctadecanoyl-[acyl-carrier protein] <=> (2E)-Octadecenoyl-[acp]. (3R)-3-Hydroxyoctadecanoyl-[acyl-carrier protein] <=> (2E)-Octadecenoyl-[acp] + H2O (R07764, EC 2.3.1.-, 4.2.1.-). Catalysed by 3-hydroxyacyl-[acyl-carrier-protein] dehydratase: fabZ, NT26_1982.
- (2E)-Octadecenoyl-[acp] <=> Octadecanoyl-[acyl-carrier protein]. (2E)-Octadecenoyl-[acp] + NADH + H+ <=> Octadecanoyl-[acyl-carrier protein] + NAD+ (R07765, EC 1.3.1.9). Catalysed by enoyl-[acyl-carrier protein] reductase I: fabI.
- Retinol <=> Retinal. Retinol + NAD+ <=> Retinal + NADH + H+ (R02124, EC 1.1.1.1). Catalysed by alcohol dehydrogenase: NT26_2275; S-(hydroxymethyl)glutathione dehydrogenase / alcohol dehydrogenase: adhC (NT26_1727), adhC (NT26_3259); alcohol dehydrogenase, propanol-preferring: NT26_2275, adhA (NT26_0385), adhA (NT26_3016).
- CoA <=> Acyl-carrier protein. CoA + Apo-[acyl-carrier protein] <=> Adenosine 3',5'-bisphosphate + Acyl-carrier protein (R01625, EC 2.7.8.7). Catalysed by holo-[acyl-carrier protein] synthase: acpS (NT26_1068).
- Pantetheine 4'-phosphate <=> Dephospho-CoA. Dephospho-CoA + H2O <=> Pantetheine 4'-phosphate + AMP (R03036, EC 3.6.1.9). Catalysed by nucleoside triphosphate diphosphatase: NT26_1640.
- Acetyl-CoA <=> Malonyl-CoA. Malonyl-CoA <=> Acetyl-CoA + CO2 (R00233, EC 4.1.1.9). Catalysed by malonyl-CoA decarboxylase: NT26_3781.
- Acetoacetyl-CoA <=> Acetoacetate. ATP + Acetoacetate + CoA <=> AMP + Diphosphate + Acetoacetyl-CoA (R01357, EC 6.2.1.16). Catalysed by acetoacetyl-CoA synthetase: acsA (NT26_0279).
- Acetoacetyl-CoA <=> (S)-3-Hydroxybutanoyl-CoA. (S)-3-Hydroxybutanoyl-CoA + NADP+ <=> Acetoacetyl-CoA + NADPH + H+ (R01976, EC 1.1.1.157). Catalysed by 3-hydroxybutyryl-CoA dehydrogenase: hbdA.
- (S)-3-Hydroxybutanoyl-CoA <=> (R)-3-Hydroxybutanoyl-CoA (R03276, EC 5.1.2.3). Catalysed by 3-hydroxyacyl-CoA dehydrogenase / enoyl-CoA hydratase / 3-hydroxybutyryl-CoA epimerase: NT26_0121.
- (R)-3-Hydroxybutanoyl-CoA <=> Poly-beta-hydroxybutyrate. n (R)-3-Hydroxybutanoyl-CoA <=> Poly-beta-hydroxybutyrate + n CoA (R04254, EC 2.3.1.304). Catalysed by poly[(R)-3-hydroxyalkanoate] polymerase subunit PhaC: phbC (NT26_2023).
- Poly-beta-hydroxybutyrate <=> (R)-3-((R)-3-Hydroxybutanoyloxy)butanoate. Poly-beta-hydroxybutyrate + H2O <=> Poly[(R)-3-hydroxybutanoate]x + (R)-3-((R)-3-Hydroxybutanoyloxy)butanoate (R05118, EC 3.1.1.75). Catalysed by poly(3-hydroxybutyrate) depolymerase: NT26_3845.
- 3-Oxopropanoate <=> beta-Alanine. L-Alanine + 3-Oxopropanoate <=> Pyruvate + beta-Alanine (R00907, EC 2.6.1.18). Catalysed by beta-alanine--pyruvate transaminase: NT26_2400.
- Methylmalonate <=> (R)-Methylmalonyl-CoA. Methylmalonate + CoA + ATP <=> (R)-Methylmalonyl-CoA + AMP + Diphosphate (R03383, EC 6.2.1.-). Catalysed by malonyl-CoA/methylmalonyl-CoA synthetase: NT26_3780.
